Linoleate metabolism in Homo sapiens
Subsystem of Th17_SpecificModel_matlab (HelikarLab/COMO), a genome-scale metabolic model of Homo sapiens. It holds 7 reactions and 1 gene.

1. Microsomal Epoxide Hydrolase (RE3258C), EC 3.3.2.9
   (9Z)-12,13-Epoxyoctadecenoic acid (12(13)-EpOME) + H2O ⇌ 12,13-Hydroxyoctadec-9(Z)-Enoate  (cytoplasm)
   Genes: EPHX2

2. Microsomal Epoxide Hydrolase (RE3259C), EC 3.3.2.9
   9,10-Epoxyoctadecenoic acid (9(10)-EpOME) + H2O ⇌ 9,10-Hydroxyoctadec-12(Z)-Enoate  (cytoplasm)
   Genes: EPHX2

3. RE3411 (RE3411C), EC 6.2.1.3
   13-L-Hydroperoxylinoleic Acid + H2O + H+ ⇌ Nonanoic Acid + 4-Hydroperoxy-2-Nonenal  (cytoplasm)

4. RE2346 (RE2346C)
   4-Hydroperoxy-2-Nonenal ⇌ 4-Oxo-2-Nonenal + H2O  (cytoplasm)

5. RE3420 (RE3420C), EC 1.2.1.3
   1-Hydroperoxy-8-Carboxyoctyl 3,4-Epoxynon-(2E)-Enyl Ether ⇌ Azelaic Acid + 4-Oxo-2-Nonenal + 5 H+  (cytoplasm)

6. RE3417 (RE3417C), EC 1.2.1.3
   1-Hydroperoxy-8-Carboxyoctyl 3,4-Epoxynon-(2E)-Enyl Ether ⇌ Azelaic Acid + 3,4-Epoxynonanal + 3 H+  (cytoplasm)

7. RE3413 (RE3413C), EC 6.2.1.3
   4-Hydroxy-2-Nonenal ⇌ 3,4-Epoxynonanal  (cytoplasm)